Reactions with no subsystem in Brevibacillus brevis NBRC 100599 (part 2 of 2)
Subsystem of KBase model GCF_000010165.1, a genome-scale metabolic model of Brevibacillus brevis NBRC 100599. It holds 253 reactions and 265 genes.

- Malonyl-acyl-carrierprotein- + 12-methyl-tetra-decanoyl-ACP → CO2 + ACP + 14-methyl-3-oxo-hexa-decanoyl-ACP in the cytosol. 12-methyl-tetra-decanoyl-ACP:malonyl-[acyl-carrier-protein] C-acyltransferase (decarboxylating) (EC 2.3.1.0), encoded by BBR47_RS18180 and BBR47_RS21970 and BBR47_RS13195 and BBR47_RS09435 and BBR47_RS18160.
- NADPH + H+ + 14-methyl-3-oxo-hexa-decanoyl-ACP ⇌ NADP + 14-methyl-3-hydroxy-hexa-decanoyl-ACP in the cytosol. 14-methyl-3-oxo-hexa-decanoyl-ACP:NADP+ oxidoreductase (EC 1.1.1.0), encoded by BBR47_RS12905 and BBR47_RS23320 and BBR47_RS11345 and BBR47_RS28780 and BBR47_RS06240 and BBR47_RS28215 and BBR47_RS19780 and BBR47_RS25065 and BBR47_RS15455 and BBR47_RS15465 and BBR47_RS18170.
- 14-methyl-3-hydroxy-hexa-decanoyl-ACP → H2O + 14-methyl-trans-hexa-dec-2-enoyl-ACP in the cytosol. 14-methyl-3-hydroxy-hexa-decanoyl-ACP hydro-lyase (EC 4.2.1.0), no gene assigned.
- NADPH + H+ + 14-methyl-trans-hexa-dec-2-enoyl-ACP → NADP + 14-methyl-hexa-decanoyl-ACP in the cytosol. 14-methyl-trans-hexa-dec-2-enoyl-ACP:NADP+ oxidoreductase (A-specific) (EC 1.3.1.0), encoded by BBR47_RS05485.
- NADH + H+ + 14-methyl-trans-hexa-dec-2-enoyl-ACP → NAD + 14-methyl-hexa-decanoyl-ACP in the cytosol. 14-methyl-trans-hexa-dec-2-enoyl-ACP:NAD+ oxidoreductase (A-specific) (EC 1.3.1.0), encoded by BBR47_RS20135.
- NADPH + H+ + 12-methyl-trans-tetra-dec-2-enoyl-ACP → NADP + 12-methyl-tetra-decanoyl-ACP in the cytosol. 12-methyl-trans-tetra-dec-2-enoyl-ACP:NADP+ oxidoreductase (A-specific) (EC 1.3.1.0), encoded by BBR47_RS05485.
- NADH + H+ + 10-methyl-trans-dodec-2-enoyl-ACP → NAD + 10-methyl-dodecanoyl-ACP in the cytosol. 10-methyl-trans-dodec-2-enoyl-ACP:NAD+ oxidoreductase (A-specific) (EC 1.3.1.0), encoded by BBR47_RS20135.
- NADPH + H+ + 8-methyl-trans-dec-2-enoyl-ACP → NADP + 8-methyl-decanoyl-ACP in the cytosol. 8-methyl-trans-dec-2-enoyl-ACP:NADP+ oxidoreductase (A-specific) (EC 1.3.1.0), encoded by BBR47_RS05485.
- NADPH + H+ + 6-methyl-trans-oct-2-enoyl-ACP → NADP + 6-methyl-octanoyl-ACP in the cytosol. 6-methyl-trans-oct-2-enoyl-ACP:NADP+ oxidoreductase (A-specific) (EC 1.3.1.0), encoded by BBR47_RS05485.
- NADH + H+ + 4-methyl-trans-hex-2-enoyl-ACP → NAD + 4-methyl-hexanoyl-ACP in the cytosol. 4-methyl-trans-hex-2-enoyl-ACP:NAD+ oxidoreductase (A-specific) (EC 1.3.1.0), encoded by BBR47_RS20135.
- Citrate ⇌ Isocitrate in the cytosol. citrate hydroxymutase (EC 4.2.1.3), encoded by BBR47_RS21065. KEGG R01324.
- NAD + (S,S)-2,3-Butanediol ⇌ NADH + H+ + (S)-Acetoin in the cytosol. (S,S)-Butane-2,3-diol:NAD+ oxidoreductase, encoded by BBR47_RS07635.
- → DNA replication in the cytosol. DNA replication, encoded by BBR47_RS00545 and BBR47_RS29550 and BBR47_RS10300 and BBR47_RS12545 and BBR47_RS26965 and BBR47_RS03805 and BBR47_RS03800 and BBR47_RS00475 and BBR47_RS00035 and BBR47_RS18150 and BBR47_RS00180 and BBR47_RS07240 and BBR47_RS10640 and BBR47_RS00015 and BBR47_RS18705 and BBR47_RS00010 and BBR47_RS16440 and BBR47_RS12300 and BBR47_RS14735 and BBR47_RS12305 and BBR47_RS17270 and BBR47_RS16445 and BBR47_RS07415 and BBR47_RS17530.
- H2O + gly-asp-L ⇌ Glycine + L-Aspartate in the cytosol. aminopeptidase (EC 3.4.13.18), encoded by (BBR47_RS25555 and BBR47_RS20400 and BBR47_RS01460) or BBR47_RS23755 or (BBR47_RS11835 and BBR47_RS11365 and BBR47_RS22885).
- H2O + Gly-Phe ⇌ Glycine + L-Phenylalanine in the cytosol. Gly-Phe aminopeptidase (EC 3.4.11.2), encoded by (BBR47_RS25555 and BBR47_RS20400 and BBR47_RS01460) or BBR47_RS23755 or (BBR47_RS11365 and BBR47_RS11835 and BBR47_RS22885).
- H2O + L-alanylglycine ⇌ Glycine + L-Alanine in the cytosol. aminopeptidase (EC 3.4.13.18), encoded by (BBR47_RS25555 and BBR47_RS20400 and BBR47_RS01460) or BBR47_RS23755 or (BBR47_RS11365 and BBR47_RS11835 and BBR47_RS22885).
- H2O + Gly-Tyr ⇌ Glycine + L-Tyrosine in the cytosol. Gly-Try aminopeptidase (EC 3.4.11.2), encoded by (BBR47_RS25555 and BBR47_RS20400 and BBR47_RS01460) or BBR47_RS23755 or (BBR47_RS11365 and BBR47_RS11835 and BBR47_RS22885).
- H2O + Gly-Gln ⇌ Glycine + L-Glutamine in the cytosol. aminopeptidase (EC 3.4.13.18), encoded by (BBR47_RS25555 and BBR47_RS20400 and BBR47_RS01460) or BBR47_RS23755 or (BBR47_RS11365 and BBR47_RS11835 and BBR47_RS22885).
- H2O + Gly-Cys ⇌ Glycine + L-Cysteine in the cytosol. Gly-Cys aminopeptidase (EC 3.4.11.2), encoded by (BBR47_RS25555 and BBR47_RS20400 and BBR47_RS01460) or BBR47_RS23755 or (BBR47_RS11835 and BBR47_RS11365 and BBR47_RS22885).
- H2O + gly-glu-L ⇌ L-Glutamate + Glycine in the cytosol. methionyl aminopeptidase, encoded by (BBR47_RS25555 and BBR47_RS20400 and BBR47_RS01460) or BBR47_RS23755 or (BBR47_RS11365 and BBR47_RS11835 and BBR47_RS22885).
- ATP + L-Glutamate + 10-Formyltetrahydrofolate → ADP + Phosphate + H+ + 10-Formyl-THF-L-glutamate in the cytosol. 10-Formyltetrahydrofolate:L-glutamate ligase (ADP-forming) (EC 6.3.2.12, 6.3.2.17), encoded by BBR47_RS09425. KEGG R01654.
- H2O + ala-L-glu-L ⇌ L-Glutamate + L-Alanine in the cytosol. methionyl aminopeptidase, encoded by (BBR47_RS25555 and BBR47_RS20400 and BBR47_RS01460) or BBR47_RS23755 or (BBR47_RS11365 and BBR47_RS11835 and BBR47_RS22885).
- 2-Oxoglutarate + 4-Hydroxy-L-glutamate ⇌ L-Glutamate + 4-Hydroxy-2-oxoglutarate in the cytosol. 4-Hydroxy-L-glutamate:2-oxoglutarate aminotransferase (EC 2.6.1.23), encoded by BBR47_RS22710 and BBR47_RS04585 and BBR47_RS05930 and BBR47_RS16135 and BBR47_RS25850 and BBR47_RS24335 and BBR47_RS21750 and BBR47_RS08215 and BBR47_RS25170 and BBR47_RS24220 and BBR47_RS22225 and BBR47_RS06080 and BBR47_RS22025 and BBR47_RS14435 and BBR47_RS15570 and BBR47_RS24550 and BBR47_RS07445. KEGG R03266.
- L-Glutamate + H+ + L-3-Cyanoalanine → H2O + CO2 + gamma-Glutamyl-3-aminopropiononitrile in the cytosol. gamma-glutamyltranspeptidase family protein (EC 2.3.2.2), encoded by BBR47_RS18420 and BBR47_RS27755 and BBR47_RS03155.
- H2O + ala-L-Thr-L ⇌ L-Alanine + L-Threonine in the cytosol. methionyl aminopeptidase, encoded by (BBR47_RS25555 and BBR47_RS20400 and BBR47_RS01460) or BBR47_RS23755 or (BBR47_RS11835 and BBR47_RS11365 and BBR47_RS22885).
- H2O + Ala-Gln ⇌ L-Alanine + L-Glutamine in the cytosol. aminopeptidase (EC 3.4.13.18), encoded by (BBR47_RS25555 and BBR47_RS20400 and BBR47_RS01460) or BBR47_RS23755 or (BBR47_RS11835 and BBR47_RS11365 and BBR47_RS22885).
- H2O + ala-L-asp-L ⇌ L-Alanine + L-Aspartate in the cytosol. aminopeptidase (EC 3.4.13.18), encoded by (BBR47_RS25555 and BBR47_RS20400 and BBR47_RS01460) or BBR47_RS23755 or (BBR47_RS11365 and BBR47_RS11835 and BBR47_RS22885).
- H2O + Ala-His ⇌ L-Alanine + L-Histidine in the cytosol. aminopeptidase (EC 3.4.13.18), encoded by (BBR47_RS25555 and BBR47_RS20400 and BBR47_RS01460) or BBR47_RS23755 or (BBR47_RS11835 and BBR47_RS11365 and BBR47_RS22885).
- H2O + H+ + met-L-ala-L ⇌ L-Alanine + L-Methionine in the cytosol. methionyl aminopeptidase, encoded by (BBR47_RS25555 and BBR47_RS20400 and BBR47_RS01460) or BBR47_RS23755 or (BBR47_RS11835 and BBR47_RS11365 and BBR47_RS22885).
- H2O + Gly-Met ⇌ Glycine + L-Methionine in the cytosol. aminopeptidase (EC 3.4.13.18), encoded by (BBR47_RS25555 and BBR47_RS20400 and BBR47_RS01460) or BBR47_RS23755 or (BBR47_RS11835 and BBR47_RS11365 and BBR47_RS22885).
- H2O + Gly-Leu ⇌ Glycine + L-Leucine in the cytosol. Gly-Leu aminopeptidase (EC 3.4.11.2), encoded by (BBR47_RS25555 and BBR47_RS20400 and BBR47_RS01460) or BBR47_RS23755 or (BBR47_RS11835 and BBR47_RS11365 and BBR47_RS22885).
- H2O + gly-asn-L ⇌ Glycine + L-Asparagine in the cytosol. methionyl aminopeptidase, encoded by (BBR47_RS25555 and BBR47_RS20400 and BBR47_RS01460) or BBR47_RS23755 or (BBR47_RS11835 and BBR47_RS11365 and BBR47_RS22885).
- S-Adenosyl-L-methionine + Tetrahydropteroyltri-L-glutamate → S-Adenosyl-homocysteine + H+ + 5-Methyltetrahydropteroyltri-L-glutamate in the cytosol. Methyltransferase (EC 2.1.1.-), encoded by BBR47_RS15820.
- NADPH + H+ + 14-methyl-trans-pentadec-2-enoyl-ACP → NADP + 14-methyl-pentadecanoyl-ACP in the cytosol. 14-methyl-trans-pentadec-2-enoyl-ACP:NADP+ oxidoreductase (A-specific) (EC 1.3.1.0), encoded by BBR47_RS05485.
- NADPH + H+ + 10-methyl-trans-undec-2-enoyl-ACP → NADP + 10-methyl-undecanoyl-ACP in the cytosol. 10-methyl-trans-undec-2-enoyl-ACP:NADP+ oxidoreductase (A-specific) (EC 1.3.1.0), encoded by BBR47_RS05485.
- Malonyl-acyl-carrierprotein- + 10-methyl-undecanoyl-ACP → CO2 + ACP + 12-methyl-3-oxo-tridecanoyl-ACP in the cytosol. 10-methyl-undecanoyl-ACP:malonyl-[acyl-carrier-protein] C-acyltransferase (decarboxylating) (EC 2.3.1.0), encoded by BBR47_RS18180 and BBR47_RS21970 and BBR47_RS13195 and BBR47_RS09435 and BBR47_RS18160.
- NADPH + H+ + 12-methyl-3-oxo-tridecanoyl-ACP ⇌ NADP + 12-methyl-3-hydroxy-tridecanoyl-ACP in the cytosol. 12-methyl-3-oxo-tridecanoyl-ACP:NADP+ oxidoreductase (EC 1.1.1.0), encoded by BBR47_RS12905 and BBR47_RS23320 and BBR47_RS06240 and BBR47_RS28780 and BBR47_RS11345 and BBR47_RS28215 and BBR47_RS19780 and BBR47_RS25065 and BBR47_RS15455 and BBR47_RS15465 and BBR47_RS18170.
- H+ + ALCTT → CO2 + ACTN in the cytosol. 2-Acetolactate carboxy-lyase (EC 4.1.1.5), encoded by BBR47_RS29395. KEGG R02947.
- NAD + TTP ⇌ NADP + H+ + dTDP in the cytosol. NAD kinase (dTTP) (EC 2.7.1.23), encoded by BBR47_RS04825 and BBR47_RS11995.
- 24 UDP-N-acetylglucosamine + Palmitoyllipoteichoic acid (n=24), linked, unsubstituted ⇌ 24 UDP + Palmitoyllipoteichoic acid (n=24), linked, N-acetyl-D-glucosamine in the cytosol. palmitoyl-lipoteichoic acid synthesis (n=24), linked, N-acetylglucosamine substituted (EC 2.7.8.-), encoded by BBR47_RS27110 and BBR47_RS03825 and BBR47_RS23140.
- H2O + gly-pro-L → Glycine + L-Proline in the cytosol. methionyl aminopeptidase, encoded by (BBR47_RS25555 and BBR47_RS20400 and BBR47_RS01460) or BBR47_RS23755 or (BBR47_RS11835 and BBR47_RS11365 and BBR47_RS22885).
- O2 + 2 2-Methylbutyryl-CoA → 2 H2O + 2 Tiglyl-CoA in the cytosol. (S)-2-methylbutanoyl-CoA:oxygen 2,3-oxidoreductase (EC 1.3.99.2), encoded by BBR47_RS24485 and BBR47_RS10655 and BBR47_RS27480 and BBR47_RS27485.
- ATP + CoA + fa4 → PPi + AMP + fa4coa in the cytosol. FACOAL150(anteiso) (EC 6.2.1.3), encoded by BBR47_RS12920 and BBR47_RS14150 and BBR47_RS10795 and BBR47_RS16415 and BBR47_RS16140 and BBR47_RS08670 and BBR47_RS16115 and BBR47_RS08335 and BBR47_RS16120 and BBR47_RS25995 and BBR47_RS14670 and BBR47_RS19935 and BBR47_RS13185 and BBR47_RS16125 and BBR47_RS16410 and BBR47_RS16130 and BBR47_RS14485 and BBR47_RS28335 and BBR47_RS16150 and BBR47_RS19950 and BBR47_RS25980 and BBR47_RS14945 and BBR47_RS15790.
- NADPH + H+ + 8-methyl-trans-non-2-enoyl-ACP → NADP + 8-methyl-nonanoyl-ACP in the cytosol. 8-methyl-trans-non-2-enoyl-ACP:NADP+ oxidoreductase (A-specific) (EC 1.3.1.0), encoded by BBR47_RS05485.
- Malonyl-acyl-carrierprotein- + 8-methyl-nonanoyl-ACP → CO2 + ACP + 10-methyl-3-oxo-undecanoyl-ACP in the cytosol. 8-methyl-nonanoyl-ACP:malonyl-[acyl-carrier-protein] C-acyltransferase (decarboxylating) (EC 2.3.1.0), encoded by BBR47_RS18180 and BBR47_RS21970 and BBR47_RS13195 and BBR47_RS09435 and BBR47_RS18160.
- NADPH + H+ + 10-methyl-3-oxo-undecanoyl-ACP ⇌ NADP + 10-methyl-3-hydroxy-undecanoyl-ACP in the cytosol. 10-methyl-3-oxo-undecanoyl-ACP:NADP+ oxidoreductase (EC 1.1.1.0), encoded by BBR47_RS12905 and BBR47_RS23320 and BBR47_RS06240 and BBR47_RS11345 and BBR47_RS28780 and BBR47_RS28215 and BBR47_RS19780 and BBR47_RS25065 and BBR47_RS15455 and BBR47_RS15465 and BBR47_RS18170.
- NADPH + H+ + 6-methyl-trans-hept-2-enoyl-ACP → NADP + 6-methyl-heptanoyl-ACP in the cytosol. 6-methyl-trans-hept-2-enoyl-ACP:NADP+ oxidoreductase (A-specific) (EC 1.3.1.0), encoded by BBR47_RS05485.
- Malonyl-acyl-carrierprotein- + 6-methyl-heptanoyl-ACP → CO2 + ACP + 8-methyl-3-oxo-nonanoyl-ACP in the cytosol. 6-methyl-heptanoyl-ACP:malonyl-[acyl-carrier-protein] C-acyltransferase (decarboxylating) (EC 2.3.1.0), encoded by BBR47_RS18180 and BBR47_RS21970 and BBR47_RS13195 and BBR47_RS09435 and BBR47_RS18160.
- NADPH + H+ + 8-methyl-3-oxo-nonanoyl-ACP ⇌ NADP + 8-methyl-3-hydroxy-nonanoyl-ACP in the cytosol. 8-methyl-3-oxo-nonanoyl-ACP:NADP+ oxidoreductase (EC 1.1.1.0), encoded by BBR47_RS12905 and BBR47_RS23320 and BBR47_RS11345 and BBR47_RS06240 and BBR47_RS28780 and BBR47_RS19780 and BBR47_RS28215 and BBR47_RS25065 and BBR47_RS15455 and BBR47_RS15465 and BBR47_RS18170.
- 24 UDP-N-acetylglucosamine + Anteisopentadecanoyllipoteichoic acid (n=24), linked, unsubstituted ⇌ 24 UDP + Anteisopentadecanoyllipoteichoic acid (n=24), linked, N-acetyl-D-glucosamine in the cytosol. anteisopentadecanoyl-lipoteichoic acid synthesis (n=24), linked, N-acetylglucosamine substituted (EC 2.7.8.-), encoded by BBR47_RS27110 and BBR47_RS03825 and BBR47_RS23140.
- ATP + H2CO3 + AIR → ADP + Phosphate + H+ + 5'-Phosphoribosyl-4-carboxy-5-aminoimidazole in the cytosol. NCAIR synthetase and NCAIR mutase, encoded by BBR47_RS03095 and BBR47_RS03090.
- NADH + H+ + 14-methyl-trans-pentadec-2-enoyl-ACP → NAD + 14-methyl-pentadecanoyl-ACP in the cytosol. 14-methyl-trans-pentadec-2-enoyl-ACP:NAD+ oxidoreductase (A-specific) (EC 1.3.1.0), encoded by BBR47_RS20135.
- H2O + AIR ⇌ 0.5 O2 + Phosphate + H+ + Glycolaldehyde + Toxopyrimidine in the cytosol. 4-amino-5-hydroxymethyl-2-methylpyrimidine synthetase, encoded by BBR47_RS18260.
- Acetyl-CoA + Carboxybiotin-carboxyl-carrier protein → Malonyl-CoA + Holo-[carboxylase] in the cytosol. Acetyl-CoA:carbon-dioxide ligase (ADP-forming) (EC 6.4.1.2), encoded by BBR47_RS07265 and BBR47_RS13670 and BBR47_RS07260 and BBR47_RS16055. KEGG R04386.
- NADH + H+ + 10-methyl-trans-undec-2-enoyl-ACP → NAD + 10-methyl-undecanoyl-ACP in the cytosol. 10-methyl-trans-undec-2-enoyl-ACP:NAD+ oxidoreductase (A-specific) (EC 1.3.1.0), encoded by BBR47_RS20135.
- NADH + H+ + 6-methyl-trans-hept-2-enoyl-ACP → NAD + 6-methyl-heptanoyl-ACP in the cytosol. 6-methyl-trans-hept-2-enoyl-ACP:NAD+ oxidoreductase (A-specific) (EC 1.3.1.0), encoded by BBR47_RS20135.
- H+ + dATP + GMP ⇌ GDP + dADP in the cytosol. guanylate kinase (GMP:dATP), encoded by BBR47_RS18720.
- → RNA transcription in the cytosol. RNA transcription, encoded by BBR47_RS18155 and BBR47_RS29495 and BBR47_RS29670 and BBR47_RS17260 and BBR47_RS29500 and BBR47_RS10645 and BBR47_RS12770 and BBR47_RS18110 and BBR47_RS01050 and BBR47_RS01295 and BBR47_RS01300 and BBR47_RS01485.
- O2 + 4 H+ + 4 Cytochrome c2+ ⇌ 2 H2O + 4 Cytochrome c3+ in the cytosol. Ferrocytochrome-c:oxygen oxidoreductase (EC 1.7.2.1, 1.9.3.1), encoded by BBR47_RS25060 or BBR47_RS25045 or BBR47_RS25055 or BBR47_RS25050. KEGG R00081.
- NADPH + O2 + 2 N-(omega)-Hydroxyarginine ⇌ NADP + 5 H+ + 2 Citrulline + 2 NO in the cytosol. N-(omega)-Hydroxyarginine,NADPH:oxygen oxidoreductase (EC 1.14.13.39), encoded by BBR47_RS28610.
- H2O + NAD + Aminoacetaldehyde → NADH + Glycine + 2 H+ in the cytosol. aldehyde dehydrogenase (aminoacetaldehyde, NAD), encoded by BBR47_RS24035 and BBR47_RS10785 and BBR47_RS21835 and BBR47_RS28250 and BBR47_RS28735 and BBR47_RS22845 and BBR47_RS24925 and BBR47_RS15295 and BBR47_RS28220 and BBR47_RS15730.
- H2O + Ala-Leu → L-Alanine + L-Leucine in the cytosol. aminopeptidase (EC 3.4.13.18), encoded by (BBR47_RS25555 and BBR47_RS20400 and BBR47_RS01460) or BBR47_RS23755 or (BBR47_RS11835 and BBR47_RS11365 and BBR47_RS22885).
- ATP + CoA + fa12 → PPi + AMP + fa12coa in the cytosol. FACOAL170(anteiso) (EC 6.2.1.3), encoded by BBR47_RS12920 and BBR47_RS14150 and BBR47_RS10795 and BBR47_RS16415 and BBR47_RS16140 and BBR47_RS08670 and BBR47_RS16115 and BBR47_RS08335 and BBR47_RS16120 and BBR47_RS25995 and BBR47_RS14670 and BBR47_RS19935 and BBR47_RS13185 and BBR47_RS16125 and BBR47_RS16410 and BBR47_RS16130 and BBR47_RS14485 and BBR47_RS28335 and BBR47_RS16150 and BBR47_RS19950 and BBR47_RS25980 and BBR47_RS14945 and BBR47_RS15790.
- → Protein biosynthesis in the cytosol. Protein biosynthesis, encoded by BBR47_RS17320 and BBR47_RS01285 and BBR47_RS01125 and BBR47_RS01425 and BBR47_RS01395 and BBR47_RS29680 and BBR47_RS01475 and BBR47_RS10620 and BBR47_RS18215 and BBR47_RS29555 and BBR47_RS03850 and BBR47_RS09420 and BBR47_RS14130 and BBR47_RS08385 and BBR47_RS03840 and BBR47_RS01405 and BBR47_RS01420 and BBR47_RS29530 and BBR47_RS18130 and BBR47_RS01480 and BBR47_RS00765 and BBR47_RS10265 and BBR47_RS00235 and BBR47_RS09800 and BBR47_RS01345 and BBR47_RS20870 and BBR47_RS18105 and BBR47_RS09735 and BBR47_RS01515 and BBR47_RS12845 and BBR47_RS01435 and BBR47_RS01470 and BBR47_RS01355 and BBR47_RS01220 and BBR47_RS08010 and BBR47_RS18615 and BBR47_RS08365 and BBR47_RS01430 and BBR47_RS01440 and BBR47_RS00590 and BBR47_RS02355 and BBR47_RS01370 and BBR47_RS01280 and BBR47_RS01400 and BBR47_RS09525 and BBR47_RS01490 and BBR47_RS01310 and BBR47_RS10625 and BBR47_RS01380 and BBR47_RS08390 and BBR47_RS06980 and BBR47_RS01520 and BBR47_RS10305 and BBR47_RS11300 and BBR47_RS17215 and BBR47_RS01375 and BBR47_RS01315 and BBR47_RS08545 and BBR47_RS01385 and BBR47_RS03845 and BBR47_RS27410 and BBR47_RS01415 and BBR47_RS10555 and BBR47_RS01365 and BBR47_RS01360 and BBR47_RS01445 and BBR47_RS08540 and BBR47_RS01390 and BBR47_RS09535 and BBR47_RS18695 and BBR47_RS01275 and BBR47_RS01350 and BBR47_RS09740 and BBR47_RS01255 and BBR47_RS01410 and BBR47_RS19120 and BBR47_RS29545 and BBR47_RS01230.
- NADPH + H+ + trans-Octodec-2-enoyl-ACP → NADP + Octodecanoyl-ACP in the cytosol. Octodecanoyl-ACP:NADP+ oxidoreductase (A-specific) (EC 1.3.1.0), encoded by BBR47_RS05485.
- NADPH + H+ + 4-methyl-trans-pent-2-enoyl-ACP → NADP + 4-methyl-pentanoyl-ACP in the cytosol. 4-methyl-trans-pent-2-enoyl-ACP:NADP+ oxidoreductase (A-specific) (EC 1.3.1.0), encoded by BBR47_RS05485.
- Malonyl-acyl-carrierprotein- + 4-methyl-pentanoyl-ACP → CO2 + ACP + 6-methyl-3-oxo-heptanoyl-ACP in the cytosol. 4-methyl-pentanoyl-ACP:malonyl-[acyl-carrier-protein] C-acyltransferase (decarboxylating) (EC 2.3.1.0), encoded by BBR47_RS18180 and BBR47_RS21970 and BBR47_RS13195 and BBR47_RS09435 and BBR47_RS18160.
- NADPH + H+ + 6-methyl-3-oxo-heptanoyl-ACP ⇌ NADP + 6-methyl-3-hydroxy-heptanoyl-ACP in the cytosol. 6-methyl-3-oxo-heptanoyl-ACP:NADP+ oxidoreductase (EC 1.1.1.0), encoded by BBR47_RS12905 and BBR47_RS23320 and BBR47_RS11345 and BBR47_RS06240 and BBR47_RS28780 and BBR47_RS19780 and BBR47_RS28215 and BBR47_RS25065 and BBR47_RS15455 and BBR47_RS15465 and BBR47_RS18170.
- NADPH + H+ + 12-methyl-trans-tridec-2-enoyl-ACP → NADP + 12-methyl-tridecanoyl-ACP in the cytosol. 12-methyl-trans-tridec-2-enoyl-ACP:NADP+ oxidoreductase (A-specific) (EC 1.3.1.0), encoded by BBR47_RS05485.
- Malonyl-acyl-carrierprotein- + 12-methyl-tridecanoyl-ACP → CO2 + ACP + 14-methyl-3-oxo-pentadecanoyl-ACP in the cytosol. 12-methyl-tridecanoyl-ACP:malonyl-[acyl-carrier-protein] C-acyltransferase (decarboxylating) (EC 2.3.1.0), encoded by BBR47_RS18180 and BBR47_RS21970 and BBR47_RS13195 and BBR47_RS09435 and BBR47_RS18160.
- NADPH + H+ + 14-methyl-3-oxo-pentadecanoyl-ACP ⇌ NADP + 14-methyl-3-hydroxy-pentadecanoyl-ACP in the cytosol. 14-methyl-3-oxo-pentadecanoyl-ACP:NADP+ oxidoreductase (EC 1.1.1.0), encoded by BBR47_RS12905 and BBR47_RS23320 and BBR47_RS11345 and BBR47_RS28780 and BBR47_RS06240 and BBR47_RS28215 and BBR47_RS19780 and BBR47_RS25065 and BBR47_RS15455 and BBR47_RS15465 and BBR47_RS18170.
- ATP + D-Fructose ⇌ ADP + H+ + D-fructose-6-phosphate in the cytosol. ATP:D-fructose 6-phosphotransferase (EC 2.7.1.1, 2.7.1.4), encoded by BBR47_RS23505. KEGG R00760.
- D-mannose-6-phosphate ⇌ D-fructose-6-phosphate in the cytosol. D-mannose-6-phosphate aldose-ketose-isomerase (EC 5.3.1.8), encoded by BBR47_RS02370 and BBR47_RS14265. KEGG R00772.
- D-glucose-6-phosphate ⇌ D-fructose-6-phosphate in the cytosol. D-glucose-6-phosphate aldose-ketose-isomerase (EC 5.3.1.9), encoded by BBR47_RS29015 or BBR47_RS04800. KEGG R00771.
- ALCTT ⇌ 2-Oxo-3-hydroxyisovalerate in the cytosol. 2-Acetolactate methylmutase (EC 5.4.99.3), encoded by BBR47_RS08440. KEGG R03052.
- hexadecanoyl-acp + Malonyl-acyl-carrierprotein- → CO2 + ACP + 3-Oxooctodecanoyl-ACP in the cytosol. 3-Oxooctodecanoyl-ACP:malonyl-[acyl-carrier-protein] C-acyltransferase (decarboxylating) (EC 2.3.1.0), encoded by BBR47_RS18180 and BBR47_RS21970 and BBR47_RS13195 and BBR47_RS09435 and BBR47_RS18160.
- NADPH + H+ + 3-Oxooctodecanoyl-ACP ⇌ NADP + 3-Hydroxyoctodecanoyl-ACP in the cytosol. 3-Hydroxyoctodecanoyl-ACP:NADP+ oxidoreductase (EC 1.1.1.0), encoded by BBR47_RS12905 and BBR47_RS23320 and BBR47_RS06240 and BBR47_RS28780 and BBR47_RS11345 and BBR47_RS28215 and BBR47_RS19780 and BBR47_RS25065 and BBR47_RS15455 and BBR47_RS15465 and BBR47_RS18170.
- 24 UDP-N-acetylglucosamine + Isopentadecanoyllipoteichoic acid (n=24), linked, unsubstituted ⇌ 24 UDP + Isopentadecanoyllipoteichoic acid (n=24), linked, N-acetyl-D-glucosamine in the cytosol. isopentadecanoyl-lipoteichoic acid synthesis (n=24), linked, N-acetylglucosamine substituted (EC 2.7.8.-), encoded by BBR47_RS27110 and BBR47_RS03825 and BBR47_RS23140.
- H2O + 5-Hydroxyisourate → CO2 + H+ + (R)-Allantoin in the cytosol. rxn04132, no gene assigned. KEGG R06063.
- ATP + CoA + fa1 → PPi + AMP + fa1coa in the cytosol. FACOAL140(ISO) (EC 6.2.1.3), encoded by BBR47_RS12920 and BBR47_RS14150 and BBR47_RS10795 and BBR47_RS16415 and BBR47_RS16140 and BBR47_RS08670 and BBR47_RS16115 and BBR47_RS08335 and BBR47_RS16120 and BBR47_RS25995 and BBR47_RS14670 and BBR47_RS19935 and BBR47_RS13185 and BBR47_RS16410 and BBR47_RS16130 and BBR47_RS16125 and BBR47_RS14485 and BBR47_RS28335 and BBR47_RS16150 and BBR47_RS19950 and BBR47_RS25980 and BBR47_RS14945 and BBR47_RS15790.
- NADH + H+ + 4-methyl-trans-pent-2-enoyl-ACP → NAD + 4-methyl-pentanoyl-ACP in the cytosol. 4-methyl-trans-pent-2-enoyl-ACP:NAD+ oxidoreductase (A-specific) (EC 1.3.1.0), encoded by BBR47_RS20135.
- NADH + H+ + 12-methyl-trans-tridec-2-enoyl-ACP → NAD + 12-methyl-tridecanoyl-ACP in the cytosol. 12-methyl-trans-tridec-2-enoyl-ACP:NAD+ oxidoreductase (A-specific) (EC 1.3.1.0), encoded by BBR47_RS20135.
- H2O + Glycerone-phosphate → Phosphate + Glycerone in the cytosol. Glycerone phosphate phosphohydrolase (alkaline optimum) (EC 3.1.3.1, 3.1.3.2), encoded by BBR47_RS01080 and BBR47_RS25345 and BBR47_RS13765. KEGG R01010.
- H+ + Glycerol-3-phosphate + Palmitoyl-CoA → CoA + 1-hexadecanoyl-sn-glycerol 3-phosphate in the cytosol. glycerol-3-phosphate: acyl-coa acyltransferase (16:0) (EC 2.3.1.15), encoded by BBR47_RS18185 and BBR47_RS12500.
- Palmitoyl-CoA + 1-hexadecanoyl-sn-glycerol 3-phosphate → CoA + 1,2-dihexadecanoyl-sn-glycerol 3-phosphate in the cytosol. palmitoyl-1-acylglycerol-3-phosphate O-acyltransferase (EC 2.3.1.51), encoded by BBR47_RS12465.
- 4a-Hydroxytetrahydrobiopterin ⇌ H2O + Dihydrobiopterin in the cytosol. 4a-hydroxytetrahydrobiopterin hydro-lyase (EC 4.2.1.96), encoded by BBR47_RS10970. KEGG R04734.
- ATP + CoA + fa11 → PPi + AMP + fa11coa in the cytosol. FACOAL170(ISO) (EC 6.2.1.3), encoded by BBR47_RS12920 and BBR47_RS14150 and BBR47_RS10795 and BBR47_RS16415 and BBR47_RS16140 and BBR47_RS08670 and BBR47_RS16115 and BBR47_RS08335 and BBR47_RS16120 and BBR47_RS25995 and BBR47_RS14670 and BBR47_RS19935 and BBR47_RS13185 and BBR47_RS16130 and BBR47_RS16410 and BBR47_RS16125 and BBR47_RS14485 and BBR47_RS28335 and BBR47_RS16150 and BBR47_RS19950 and BBR47_RS25980 and BBR47_RS14945 and BBR47_RS15790.
- ATP + CoA + fa3 → PPi + AMP + fa3coa in the cytosol. FACOAL150(ISO) (EC 6.2.1.3), encoded by BBR47_RS12920 and BBR47_RS14150 and BBR47_RS10795 and BBR47_RS16415 and BBR47_RS16140 and BBR47_RS08670 and BBR47_RS16115 and BBR47_RS08335 and BBR47_RS16120 and BBR47_RS25995 and BBR47_RS14670 and BBR47_RS19935 and BBR47_RS13185 and BBR47_RS16125 and BBR47_RS16410 and BBR47_RS16130 and BBR47_RS14485 and BBR47_RS28335 and BBR47_RS16150 and BBR47_RS19950 and BBR47_RS25980 and BBR47_RS14945 and BBR47_RS15790.
- NAD + Dihydrolipoamide ⇌ NADH + H+ + Lipoamide in the cytosol. Dihydrolipoamide:NAD+ oxidoreductase (EC 1.8.1.4), encoded by (BBR47_RS12105 and BBR47_RS14020) or (BBR47_RS15210 and BBR47_RS16590) or BBR47_RS25800. KEGG R01698.
- 24 UDP-N-acetylglucosamine + Isohexadecanoyllipoteichoic acid (n=24), linked, unsubstituted ⇌ 24 UDP + Isohexadecanoyllipoteichoic acid (n=24), linked, N-acetyl-D-glucosamine in the cytosol. isohexadecanoyl-lipoteichoic acid synthesis (n=24), linked, N-acetylglucosamine substituted (EC 2.7.8.-), encoded by BBR47_RS27110 and BBR47_RS03825 and BBR47_RS23140.
- H2O + cellobiose 6-phoshate → D-Glucose + D-glucose-6-phosphate in the cytosol. 6-phospho-beta-D-glucosyl-(1->4)-D-glucose 6-phosphoglucohydrolase (EC 3.2.1.86), encoded by BBR47_RS28290. KEGG R00839.
- NADH + H+ + 8-methyl-trans-non-2-enoyl-ACP → NAD + 8-methyl-nonanoyl-ACP in the cytosol. 8-methyl-trans-non-2-enoyl-ACP:NAD+ oxidoreductase (A-specific) (EC 1.3.1.0), encoded by BBR47_RS20135.
- H2O + 5-Hydroxyisourate → CO2 + H+ + Allantoin in the cytosol. rxn04133, no gene assigned. KEGG R06064.
- H2O + NG,NG-Dimethyl-L-arginine → Citrulline + (CH3)2NH in the cytosol. Nomega,Nomega'-dimethyl-L-arginine dimethylamidohydrolase (EC 3.5.3.18), encoded by BBR47_RS25615 and BBR47_RS27935. KEGG R02513.
- H2O2 + trdrd → 2 H2O + trdox in the cytosol. hydrogen peroxide reductase (thioredoxin) (EC 1.11.1.-), encoded by BBR47_RS16175 and BBR47_RS10110 and BBR47_RS03225 and BBR47_RS08000 and BBR47_RS08700.
- 24 UDP-N-acetylglucosamine + Myristoyllipoteichoic acid (n=24), linked, unsubstituted ⇌ 24 UDP + Myristoyllipoteichoic acid (n=24), linked, N-acetyl-D-glucosamine in the cytosol. myristoyl-lipoteichoic acid synthesis (n=24), linked, N-acetylglucosamine substituted (EC 2.7.8.-), encoded by BBR47_RS27110 and BBR47_RS03825 and BBR47_RS23140.
- H2O + Cystathionine → NH3 + Pyruvate + Homocysteine in the cytosol. Cystathionine L-homocysteine-lyase (deaminating) (EC 4.4.1.8), encoded by BBR47_RS11540 and BBR47_RS19410. KEGG R01285.
- TPP + ALCTT ⇌ Pyruvate + 2-Hydroxyethyl-ThPP in the cytosol. 2-Acetolactate pyruvate-lyase (carboxylating) (EC 2.2.1.6), encoded by BBR47_RS08435 and BBR47_RS08430. KEGG R03050.
- 2-Oxobutyrate + 2-Hydroxyethyl-ThPP ⇌ TPP + 2-Aceto-2-hydroxybutanoate in the cytosol. (S)-2-Aceto-2-hydroxybutanoate pyruvate-lyase (carboxylating) (EC 2.2.1.6), encoded by BBR47_RS08435 and BBR47_RS08430. KEGG R04673.
- NADH + H+ + trans-Octodec-2-enoyl-ACP → NAD + Octodecanoyl-ACP in the cytosol. trans-Octodec-2-enoyl-ACP:NAD+ oxidoreductase (A-specific) (EC 1.3.1.0), encoded by BBR47_RS20135.
- O2 + 2 Isobutyryl-CoA → 2 H2O + 2 Methacrylyl-CoA in the cytosol. 2-Methylpropanoyl-CoA:oxygen 2,3-oxidoreductase (EC 1.3.99.2), encoded by BBR47_RS24485 and BBR47_RS10655 and BBR47_RS27480 and BBR47_RS27485.
- 24 UDP-N-acetylglucosamine + Isotetradecanoyllipoteichoic acid (n=24), linked, unsubstituted ⇌ 24 UDP + Isotetradecanoyllipoteichoic acid (n=24), linked, N-acetyl-D-glucosamine in the cytosol. isotetradecanoyl-lipoteichoic acid synthesis (n=24), linked, N-acetylglucosamine substituted (EC 2.7.8.-), encoded by BBR47_RS27110 and BBR47_RS03825 and BBR47_RS23140.
- UDP-glucose + 1,2-Dianteisoheptadecanoyl-sn-glycerol → UDP + Monoglucosyl-1,2 dianteisoheptadecanoylglycerol in the cytosol. anteisoheptadecanoyl-UDP-glucosyltransferase (monoglucosyl), no gene assigned.
- UDP-glucose + Monoglucosyl-1,2 dianteisoheptadecanoylglycerol → UDP + Diglucosyl-1,2 dianteisoheptadecanoylglycerol in the cytosol. anteisoheptadecanoyl-UDP-glucosyltransferase (diglucosyl), no gene assigned.
- 24 CDPglycerol + Diglucosyl-1,2 dianteisoheptadecanoylglycerol → 24 CMP + 24 H+ + Anteisoheptadecanoyllipoteichoic acid (n=24), linked, unsubstituted in the cytosol. anteisoheptadecanoyl-lipoteichoic acid synthesis (n=24), linked, unsubstituted (EC 2.7.8.12), no gene assigned.
- 24 UDP-N-acetylglucosamine + Anteisoheptadecanoyllipoteichoic acid (n=24), linked, unsubstituted ⇌ 24 UDP + Anteisoheptadecanoyllipoteichoic acid (n=24), linked, N-acetyl-D-glucosamine in the cytosol. anteisoheptadecanoyl-lipoteichoic acid synthesis (n=24), linked, N-acetylglucosamine substituted (EC 2.7.8.-), encoded by BBR47_RS27110 and BBR47_RS03825 and BBR47_RS23140.
- 24 ATP + 24 D-Alanine + Anteisoheptadecanoyllipoteichoic acid (n=24), linked, unsubstituted → 24 PPi + 24 AMP + 48 H+ + Anteisoheptadecanoyllipoteichoic acid (n=24), linked, D-alanine substituted in the cytosol. anteisoheptadecanoyl-lipoteichoic acid synthesis (n=24), unlinked, D-alanine substituted, no gene assigned.
- 24 UDP-glucose + Anteisoheptadecanoyllipoteichoic acid (n=24), linked, unsubstituted → 24 UDP + Anteisoheptadecanoyllipoteichoic acid (n=24), linked, glucose substituted in the cytosol. anteisoheptadecanoyl-lipoteichoic acid synthesis (n=24), linked, glucose substituted (EC 2.4.1.52), no gene assigned.
- Isopentenyldiphosphate + all-trans-Heptaprenyl diphosphate → PPi + H+ + Farnesylfarnesylgeraniol in the cytosol. rxn12008 (EC 2.5.1.-), no gene assigned. KEGG R05611.
- O2 + 2-Octaprenyl-6-methoxyphenol → H2O + 2-Octaprenyl-6-methoxy-1,4-benzoquinone in the cytosol. 2-octaprenyl-6-methoxyphenol hydroxylase, no gene assigned.
- O2 + 2 2-Octaprenylphenol → 2 2-Octaprenyl-6-hydroxyphenol in the cytosol. 2-octaprenylphenol hydroxylase, no gene assigned.
- 2-Oxoglutarate + H+ + Isochorismate → CO2 + Pyruvate + SHCHC in the cytosol. menaquinone biosynthesis protein-related (EC 2.5.1.64, 4.1.1.71, 4.1.3.-), no gene assigned.
- UDP-glucose + 1,2-Diisoheptadecanoyl-sn-glycerol → UDP + Monoglucosyl-1,2 diisoheptadecanoylglycerol in the cytosol. isoheptadecanoyl-UDP-glucosyltransferase (monoglucosyl), no gene assigned.
- UDP-glucose + Monoglucosyl-1,2 diisoheptadecanoylglycerol → UDP + Diglucosyl-1,2 diisoheptadecanoylglycerol in the cytosol. isoheptadecanoyl-UDP-glucosyltransferase (diglucosyl), no gene assigned.
- 24 CDPglycerol + Diglucosyl-1,2 diisoheptadecanoylglycerol → 24 CMP + 24 H+ + Isoheptadecanoyllipoteichoic acid (n=24), linked, unsubstituted in the cytosol. isoheptadecanoyl-lipoteichoic acid synthesis (n=24), linked, unsubstituted (EC 2.7.8.12), no gene assigned.
- 24 UDP-N-acetylglucosamine + Isoheptadecanoyllipoteichoic acid (n=24), linked, unsubstituted ⇌ 24 UDP + Isoheptadecanoyllipoteichoic acid (n=24), linked, N-acetyl-D-glucosamine in the cytosol. isoheptadecanoyl-lipoteichoic acid synthesis (n=24), linked, N-acetylglucosamine substituted (EC 2.7.8.-), encoded by BBR47_RS27110 and BBR47_RS03825 and BBR47_RS23140.
- 24 UDP-glucose + Isoheptadecanoyllipoteichoic acid (n=24), linked, unsubstituted → 24 UDP + Isoheptadecanoyllipoteichoic acid (n=24), linked, glucose substituted in the cytosol. isoheptadecanoyl-lipoteichoic acid synthesis (n=24), linked, glucose substituted (EC 2.4.1.52), no gene assigned.
- 24 ATP + 24 D-Alanine + Isoheptadecanoyllipoteichoic acid (n=24), linked, unsubstituted → 24 PPi + 24 AMP + 48 H+ + Isoheptadecanoyllipoteichoic acid (n=24), linked, D-alanine substituted in the cytosol. isoheptadecanoyl-lipoteichoic acid synthesis (n=24), unlinked, D-alanine substituted, no gene assigned.
- H2O + 30 UDP-glucose + 30 UDP-N-acetyl-D-galactosamine → 30 UDP + 30 H+ + 30 UMP + tcam in the cytosol. TECA4S, no gene assigned.
- UDP-glucose + 1,2-Diacyl-sn-glycerol dioctadecanoyl → UDP + Monoglucosyl-1,2 distearoylglycerol in the cytosol. stearoyl-UDP-glucosyltransferase (monoglucosyl), no gene assigned.
- UDP-glucose + Monoglucosyl-1,2 distearoylglycerol → UDP + Diglucosyl-1,2 distearoylglycerol in the cytosol. stearoyl-UDP-glucosyltransferase (diglucosyl), no gene assigned.
- 24 CDPglycerol + Diglucosyl-1,2 distearoylglycerol → 24 CMP + 24 H+ + Stearoyllipoteichoic acid (n=24), linked, unsubstituted in the cytosol. stearoyl-lipoteichoic acid synthesis (n=24), linked, unsubstituted (EC 2.7.8.12), no gene assigned.
- 24 UDP-N-acetylglucosamine + Stearoyllipoteichoic acid (n=24), linked, unsubstituted ⇌ 24 UDP + Stearoyllipoteichoic acid (n=24), linked, N-acetyl-D-glucosamine in the cytosol. stearoyl-lipoteichoic acid synthesis (n=24), linked, N-acetylglucosamine substituted (EC 2.7.8.-), encoded by BBR47_RS27110 and BBR47_RS03825 and BBR47_RS23140.
- 24 UDP-glucose + Stearoyllipoteichoic acid (n=24), linked, unsubstituted → 24 UDP + Stearoyllipoteichoic acid (n=24), linked, glucose substituted in the cytosol. stearoyl-lipoteichoic acid synthesis (n=24), linked, glucose substituted (EC 2.4.1.52), no gene assigned.
- 24 ATP + 24 D-Alanine + Stearoyllipoteichoic acid (n=24), linked, unsubstituted → 24 PPi + 24 AMP + 48 H+ + Stearoyllipoteichoic acid (n=24), linked, D-alanine substituted in the cytosol. stearoyl-lipoteichoic acid synthesis (n=24), unlinked, D-alanine substituted, no gene assigned.
- 45 CDPglycerol + N-Acetyl-beta-D-mannosaminyl-1,4-N-acetyl-D- glucosaminyldiphosphoundecaprenol → 45 CMP + 45 H+ + Prenol-45n teichoic acid in the cytosol. CDP-glycerol:poly(glycerophosphate) glycerophosphotransferase (EC 2.7.8.12), no gene assigned.
- 45 UDP-glucose + Prenol-45n teichoic acid → 45 UDP + Prenol-45n teichoic acid-glucose substituted in the cytosol. Poly(glycerol-phosphate) alpha-glucosyltransferase (EC 2.4.1.52), no gene assigned.
- 45 ATP + 45 D-Alanine + Prenol-45n teichoic acid → 45 PPi + 45 AMP + 90 H+ + Prenol-45n teichoic acid-alanine substituted in the cytosol. D-alanine-poly(phosphoribitol) ligase (EC 6.1.1.13), no gene assigned.